Vitamin B12 metabolism in Serratia liquefaciens
Subsystem of Serratia_liquefaciens_S45_bc45_testmultiplegenomes (TheMEMOLab/SalmonMicrobialGenomeAtlas_SMGA), a genome-scale metabolic model of Serratia liquefaciens. It holds 15 reactions and 7 genes.

1. Cobinamide adenyltransferase (CBIAT), EC 2.5.1.17
   ATP + Cobinamide + H+ <-> Adenosyl cobinamide + triphosphate(5-)  (cytosol)
   Genes: Serratia_liquefaciens_S45_bc45__testmultiplegenomes.RAST.CDS.4361

2. Adenosyl cobinamide kinase (ADOCBIK), EC 2.7.1.156
   Adenosyl cobinamide + ATP -> Adenosyl cobinamide phosphate + ADP + H+  (cytosol)
   Genes: Serratia_liquefaciens_S45_bc45__testmultiplegenomes.RAST.CDS.5245

3. Adenosyl cobinamide phosphate guanyltransferase (ACBIPGT), EC 2.7.7.62
   Adenosyl cobinamide phosphate + GTP + H+ -> Adenosine-GDP-cobinamide + Diphosphate  (cytosol)

4. Adenosylcobalamin 5-phosphate synthase (ADOCBLS), EC 2.7.8.26
   Adenosine-GDP-cobinamide + N1-(alpha-D-ribosyl)-5,6-dimethylbenzimidazole -> Adenosylcobalamin + GMP + H+  (cytosol)

5. cob(I)alamin adenosyltransferase (CBLAT), EC 2.5.1.17
   ATP + Cob(I)alamin + H+ <-> Adenosylcobalamin + triphosphate(5-)  (cytosol)
   Genes: Serratia_liquefaciens_S45_bc45__testmultiplegenomes.RAST.CDS.4361

6. Adenosyl cobinamide kinase (GTP) (ADOCBIK2)
   Adenosyl cobinamide + GTP -> Adenosyl cobinamide phosphate + GDP + H+  (cytosol)
   Genes: Serratia_liquefaciens_S45_bc45__testmultiplegenomes.RAST.CDS.5245

7. Oxygen Independent coproporphyrinogen-III oxidase (CPPPGO2), EC 1.3.98.3, 1.3.99.22
   2 S-Adenosyl-L-methionine + Coproporphyrinogen III -> 2 CO2 + 2 5-Deoxyadenosine + 2 L-methionine + Protoporphyrinogen IX  (cytosol)
   Genes: Serratia_liquefaciens_S45_bc45__testmultiplegenomes.RAST.CDS.1961

8. protoporphyrinogen oxidase (anaerobic) (PPPGO3), EC 1.3.3.4
   3 Fumarate + Protoporphyrinogen IX -> Protoporphyrin + 3 Succinate  (cytosol)
   Genes: Serratia_liquefaciens_S45_bc45__testmultiplegenomes.RAST.CDS.1641

9. cob(II)yrinic acid a,c-diamide reductase (CYRDAR)
   2 Cob(II)yrinate a,c diamide + NADH -> 2 Cob(I)yrinate a,c diamide + H+ + NAD+  (cytosol)
   Genes: Serratia_liquefaciens_S45_bc45__testmultiplegenomes.RAST.CDS.1294

10. cob(I)yrinic acid a,c-diamide adenosyltransferase (CYRDAAT), EC 2.5.1.17
   ATP + Cob(I)yrinate a,c diamide + H+ -> Adenosyl cobyrinate diamide + triphosphate(5-)  (cytosol)
   Genes: Serratia_liquefaciens_S45_bc45__testmultiplegenomes.RAST.CDS.4361

11. alpha-ribazole 5-phosphate phosphatase (RZ5PP), EC 3.1.3.73
   N1-(5-Phospho-alpha-D-ribosyl)-5,6-dimethylbenzimidazole + H2O -> phosphate + N1-(alpha-D-ribosyl)-5,6-dimethylbenzimidazole  (cytosol)

12. S adenosyl L methionine uroporphyrinogen III C methyltransferase (UPP3MT3)
   S-Adenosyl-L-methionine + Uroporphyrinogen III <-> S-Adenosyl-L-homocysteine + H+ + Precorrin 1  (cytosol)
   Genes: Serratia_liquefaciens_S45_bc45__testmultiplegenomes.RAST.CDS.1089 or Serratia_liquefaciens_S45_bc45__testmultiplegenomes.RAST.CDS.2257

13. S adenosyl L methionine precorrin 1 C methyltransferase (P1CM)
   S-Adenosyl-L-methionine + Precorrin 1 <-> S-Adenosyl-L-homocysteine + dihydrosirohydrochlorin  (cytosol)
   Genes: Serratia_liquefaciens_S45_bc45__testmultiplegenomes.RAST.CDS.1089 or Serratia_liquefaciens_S45_bc45__testmultiplegenomes.RAST.CDS.2257

14. sirohydrochlorin dehydrogenase (NAD) (SHCHD2), EC 1.3.1.76
   dihydrosirohydrochlorin + NAD+ -> H+ + NADH + sirohydrochlorin  (cytosol)
   Genes: Serratia_liquefaciens_S45_bc45__testmultiplegenomes.RAST.CDS.2257 or Serratia_liquefaciens_S45_bc45__testmultiplegenomes.RAST.CDS.1089

15. sirohydrochlorin ferrochelatase (SHCHF), EC 4.99.1.4
   Fe2+ + sirohydrochlorin -> 3 H+ + Siroheme  (cytosol)
   Genes: Serratia_liquefaciens_S45_bc45__testmultiplegenomes.RAST.CDS.1089 or Serratia_liquefaciens_S45_bc45__testmultiplegenomes.RAST.CDS.2257

Genes: Serratia_liquefaciens_S45_bc45__testmultiplegenomes.RAST.CDS.5245, Serratia_liquefaciens_S45_bc45__testmultiplegenomes.RAST.CDS.4361, Serratia_liquefaciens_S45_bc45__testmultiplegenomes.RAST.CDS.1961, Serratia_liquefaciens_S45_bc45__testmultiplegenomes.RAST.CDS.1294, Serratia_liquefaciens_S45_bc45__testmultiplegenomes.RAST.CDS.1089, Serratia_liquefaciens_S45_bc45__testmultiplegenomes.RAST.CDS.2257, Serratia_liquefaciens_S45_bc45__testmultiplegenomes.RAST.CDS.1641